Pyrimidine catabolism in Klebsiella pneumoniae subsp pneumoniae KpQ3
Subsystem of AGORA2 Klebsiella pneumoniae subsp pneumoniae KpQ3, a genome-scale metabolic model of Klebsiella pneumoniae subsp pneumoniae KpQ3, version 2.01. It holds 18 reactions and 27 genes.
Reactions are grouped by the subsystem they have in other AGORA2 strains.

1. ATP:2-deoxy-5-hydroxymethylcytidine-5-diphosphate phosphotransferase
   2-Deoxy-5-hydroxymethylcytidine-5-diphosphate + ATP ⇌ 2-Deoxy-5-hydroxymethylcytidine-5-triphosphate + ADP  (cytoplasm)
   Genes: WP_004144312.1

2. Cytosine Deaminase, EC 3.5.4.1
   cytosine + Water + proton → Ammonium + uracil  (cytoplasm)
   Genes: B819_RS06295 or B819_RS21445 or B819_RS13170 or WP_004188347.1 or WP_004191372.1

3. Pyrimidine-Nucleoside Phosphorylase (Uracil), EC 2.4.2.2, 2.4.2.3
   hydrogenphosphate + Uridine ⇌ alpha-D-Ribose 1-phosphate + uracil  (cytoplasm)
   Genes: B819_RS24220 or WP_029504189.1

4. dCTP aminohydrolase (dUMP-forming)
   dCTP + 2 Water → dUMP + Ammonium + Diphosphate  (cytoplasm)
   Genes: WP_004189037.1 or B819_RS15845

5. 5-Nucleotidase (dUMP), EC 3.1.3.5, 3.1.3.89
   dUMP + Water → Deoxyuridine + hydrogenphosphate  (cytoplasm)
   Genes: B819_RS23790 or B819_RS05180 or B819_RS18265

6. Dihydropyrimidinase (5, 6-Dihydrouracil), EC 3.5.2.2
   5,6-dihydrouracil + Water → N-carbamoyl-beta-alaninate + proton  (cytoplasm)
   Genes: B819_RS16025 or B819_RS11045 or B819_RS00225 or B819_RS00120

7. B-Ureidopropionase, EC 3.5.1.6
   N-carbamoyl-beta-alaninate + Water + 2 proton → beta-alanine + Carbon dioxide + Ammonium  (cytoplasm)
   Genes: B819_RS05975 or B819_RS07865

8. Dihydropyrimidinase (Dihydrothymine), EC 3.5.2.2
   5,6-dihydrothymine + Water → 3-Ureidoisobutyrate + proton  (cytoplasm)
   Genes: B819_RS16025 or B819_RS11045 or B819_RS00120 or B819_RS00225

9. Beta-Ureidopropionase (D-3-Amino-Isobutanoate Forming)
   3-Ureidoisobutyrate + Water + 2 proton → D-3-Amino-isobutanoate + Carbon dioxide + Ammonium  (cytoplasm)
   Genes: B819_RS05975 or B819_RS07865

10. DUTP Diphosphatase, EC 3.6.1.-, 3.6.1.23, 3.6.1.9
   dUTP + Water → dUMP + proton + Diphosphate  (cytoplasm)
   Genes: WP_004145270.1 or B819_RS22575 or WP_004183502.1 or B819_RS20050 or WP_004144532.1

11. 5-Methylcytosine aminohydrolase, EC 3.5.4.1
   5-Methylcytosine + Water + proton → Ammonium + Thymine  (cytoplasm)
   Genes: WP_004191372.1 or B819_RS21445 or B819_RS06295 or B819_RS13170 or WP_004188347.1

12. Thymidine Phosphorylase, EC 2.4.2.2, 2.4.2.4
   hydrogenphosphate + Thymidine ⇌ 2-Deoxy-D-ribose 1-phosphate + Thymine  (cytoplasm)
   Genes: B819_RS02950 or WP_004192098.1

13. 5-Nucleotidase (UMP), EC 3.1.3.5
   Water + UMP → hydrogenphosphate + Uridine  (cytoplasm)
   Genes: B819_RS05180 or B819_RS23790

14. 5-Nucleotidase (dCMP), EC 3.1.3.5, 3.1.3.89
   dCMP + Water → Deoxycytidine + hydrogenphosphate  (cytoplasm)
   Genes: B819_RS05180 or B819_RS23790

15. Deoxycytidine Deaminase, EC 3.5.4.5
   Deoxycytidine + Water + proton → Deoxyuridine + Ammonium  (cytoplasm)
   Genes: WP_004189037.1 or B819_RS15845 or B819_RS05285

16. 5-Nucleotidase (CMP), EC 3.1.3.5, 3.1.3.91
   CMP + Water → Cytidine + hydrogenphosphate  (cytoplasm)
   Genes: B819_RS23790 or B819_RS05180

17. Cytidine Deaminase, EC 3.5.4.5
   Cytidine + Water + proton → Ammonium + Uridine  (cytoplasm)
   Genes: B819_RS15845 or WP_004189037.1 or B819_RS05285

18. 5-Nucleotidase (dTMP), EC 3.1.3.35, 3.1.3.5, 3.1.3.89
   dTMP + Water → hydrogenphosphate + Thymidine  (cytoplasm)
   Genes: B819_RS05180 or B819_RS23790